AGORA2 Escherichia coli DEC8E: Citric acid cycle
Organism: Escherichia coli DEC8E
25 reactions and 37 genes.

1. aconitase (half-reaction A, Citrate hydro-lyase) (ACONTa), EC 4.2.1.3
   Citrate ⇌ cis-Aconitate + H2O  (cytosol)
   Genes: BE87_RS22645 or (BE87_RS16040 and BE87_RS16040)

2. aconitase (half-reaction B, Isocitrate hydro-lyase) (ACONTb), EC 4.2.1.3
   cis-Aconitate + H2O ⇌ Isocitrate  (cytosol)
   Genes: BE87_RS22645 or (BE87_RS16040 and BE87_RS16040)

3. isocitrate dehydrogenase NAD irreversible (ICDHxi)
   Isocitrate + NAD+ → 2-Oxoglutarate + CO2 + NADH  (cytosol)

4. 2-oxoglutarate dehydrogenase (r0163c), EC 1.2.4.2
   2-Oxoglutarate + H+ + Thiamine diphosphate → 3-Carboxy-1-hydroxypropyl-ThPP + CO2  (cytosol)
   Genes: 868174.3.1001_11.peg or 868174.3.1002_12.peg or 868174.3.350_13.peg

5. 3-Carboxy-1-hydroxypropyl-ThPP:lipoamide (3CARLPDH), EC 1.2.4.2
   3-Carboxy-1-hydroxypropyl-ThPP + lipoamide ⇌ S-Succinyldihydrolipoamide + Thiamine diphosphate  (cytosol)
   Genes: 868174.3.1001_11.peg or 868174.3.1002_12.peg or 868174.3.350_13.peg

6. Isocitrate Dehydrogenase (NADP) (ICDHy), EC 1.1.1.42
   Isocitrate + NADP+ → 2-Oxoglutarate + CO2 + NADPH  (cytosol)
   Genes: 868174.3.1658_7.peg

7. Isocitrate lyase (ICL), EC 4.1.3.1
   Isocitrate → glyoxylate + Succinate  (cytosol)
   Genes: 868174.3.5003_41.peg

8. succinate dehydrogenase (SUCD1i)
   FAD + Succinate → FADH2 + Fumarate  (cytosol)

9. fumarate reductase (FRD2), EC 1.3.99.1
   Fumarate + Menaquinol 8 → Menaquinone 8 + Succinate  (cytosol)
   Genes: 868174.3.5246_26.peg or 868174.3.5247_24.peg or 868174.3.5249_22.peg

10. Malate dehydrogenase (menaquinone 8 as acceptor) (MDH3), EC 1.1.5.4
   L-malate + Menaquinone 8 → Menaquinol 8 + Oxaloacetate  (cytosol)
   Genes: 868174.3.3157_40.peg

11. Malate Dehydrogenase (MDH), EC 1.1.1.299, 1.1.1.37
   L-malate + NAD+ ⇌ H+ + NADH + Oxaloacetate  (cytosol)
   Genes: 868174.3.1104_38.peg or 868174.3.4311_38.peg

12. Oxaloacetate synthase, reversible (OAASr), EC 2.3.3.1, 2.3.3.3, 4.1.3.7
   Citrate + CoA + H+ ⇌ Acetyl-CoA + H2O + Oxaloacetate  (cytosol)
   Genes: 868174.3.993.peg

13. phosphoenolpyruvate carboxykinase (PPCK), EC 4.1.1.49
   ATP + Oxaloacetate → ADP + CO2 + Phosphoenolpyruvate  (cytosol)
   Genes: BE87_RS04615

14. succinate dehydrogenase (irreversible) (menaquinone8) (SUCDimq)
   Menaquinone 8 + Succinate → Fumarate + Menaquinol 8  (cytosol)
   Genes: 868174.3.996_29.peg or 868174.3.997_33.peg

15. fumarate reductase (FRD3), EC 1.3.99.1
   2-Demethylmenaquinol 8 + Fumarate → 2-Demethylmenaquinone 8 + Succinate  (cytosol)
   Genes: 868174.3.5246_26.peg or 868174.3.5247_24.peg or 868174.3.5249_22.peg

16. succinate dehydrogenase (irreversible) (SUCDi), EC 1.3.5.2
   Ubiquinone-8 + Succinate → Fumarate + Ubiquinol-8  (cytosol)
   Genes: 868174.3.996_29.peg or 868174.3.997_33.peg

17. fumarate reductase (FRD7), EC 1.3.99.1
   Fumarate + Ubiquinol-8 → Ubiquinone-8 + Succinate  (cytosol)

18. succinyl-CoA synthetase (ADP-forming) (SUCOAS), EC 6.2.1.5
   ATP + CoA + Succinate ⇌ ADP + phosphate + Succinyl-CoA  (cytosol)
   Genes: 868174.3.1003_21.peg or 868174.3.1004_20.peg

19. succinyl-CoA:enzyme N6-(dihydrolipoyl)lysine S-succinyltransferase, irreversible (r0556ci)
   dihydrolipoamide + Succinyl-CoA → S-Succinyldihydrolipoamide + CoA  (cytosol)
   Genes: 868174.3.1001_11.peg or 868174.3.1002_12.peg or 868174.3.350_13.peg

20. Fumarase (FUM), EC 4.2.1.2
   Fumarate + H2O ⇌ L-malate  (cytosol)
   Genes: 868174.3.2280_36.peg or 868174.3.2281_34.peg or 868174.3.5187_34.peg or 868174.3.5232_36.peg

21. (S)-Malate:FAD oxidoreductase, irreversible (MALFADOi)
   FAD + L-malate → FADH2 + Oxaloacetate  (cytosol)
   Genes: BE87_RS10520 or WP_000758043.1

22. Malate dehydrogenase (ubiquinone 8 as acceptor) (MDH2), EC 1.1.5.4
   L-malate + Ubiquinone-8 → Oxaloacetate + Ubiquinol-8  (cytosol)
   Genes: 868174.3.3157_40.peg

23. malic enzyme (NAD) (ME1), EC 1.1.1.38
   L-malate + NAD+ → CO2 + NADH + Pyruvate  (cytosol)
   Genes: WP_000433464.1 or BE87_RS15240

24. Citrate Lyase (CITL), EC 4.1.3.6
   Citrate → Acetate + Oxaloacetate  (cytosol)
   Genes: BE87_RS20200 or BE87_RS20205 or BE87_RS20195

25. succinate dehyrdogenase (SUCD4), EC 1.3.99.1
   FADH2 + Ubiquinone-8 ⇌ FAD + Ubiquinol-8  (cytosol)
   Genes: ((BE87_RS01140 or WP_000775549.1 or BE87_RS19725) and (BE87_RS19720 or BE87_RS01145)) or BE87_RS0124805 or BE87_RS19730